bin17.fa_assembly.RAST.mdl (vicru93/Community-scale-metabolic-modelling-in-AD), a genome-scale metabolic model of an organism or community that the file does not name: subsystems with one or two reactions
The model file names no subsystems; reactions are grouped by the subsystem or pathway that their identifiers have in BiGG, VMH, KEGG or MetaCyc, so a group may be only a fragment of its pathway.

Biosynthesis of siderophore group nonribosomal peptides
1. Isochorismate pyruvate-hydrolase (rxn02177_c0), EC 3.3.2.1
   H2O + Isochorismate → Pyruvate + 2,3-Dihydroxy-2,3-dihydrobenzoate  (cytosol)
   Genes: bin17.fa_assembly.RAST.CDS.336 and bin17.fa_assembly.RAST.CDS.336_mRNA

Benzoate degradation
1. (S)-3-Hydroxybutanoyl-CoA:NADP+ oxidoreductase (rxn01452_c0), EC 1.1.1.157
   NADPH + H+ + Acetoacetyl-CoA → NADP + (S)-3-Hydroxybutyryl-CoA  (cytosol)
   Genes: bin17.fa_assembly.RAST.CDS.2002 and bin17.fa_assembly.RAST.CDS.2002_mRNA

Amino Acid Metabolism
1. aminopeptidase (rxn12637_c0), EC 3.4.13.18
   H2O + gly-asp-L ⇌ Glycine + L-Aspartate  (cytosol)
   Genes: (bin17.fa_assembly.RAST.CDS.2226_mRNA and bin17.fa_assembly.RAST.CDS.2226) or (bin17.fa_assembly.RAST.CDS.2107_mRNA and bin17.fa_assembly.RAST.CDS.2107)
2. methionyl aminopeptidase (rxn12634_c0)
   H2O + gly-glu-L ⇌ L-Glutamate + Glycine  (cytosol)
   Genes: (bin17.fa_assembly.RAST.CDS.2226_mRNA and bin17.fa_assembly.RAST.CDS.2226) or (bin17.fa_assembly.RAST.CDS.2107_mRNA and bin17.fa_assembly.RAST.CDS.2107)

Threonine and Lysine Metabolism
1. L-allo-threonine dehydrogenase (rxn08172_c0)
   NADP + L-Allothreonine ⇌ NADPH + H+ + L-2-Amino-acetoacetate  (cytosol)
   Genes: bin17.fa_assembly.RAST.CDS.2123

Oxidative Phosphorylation
1. succinate dehyrdogenase (rxn10126_c0)
   FADH2 + Ubiquinone-8 → FAD + H+ + Ubiquinol-8  (cytosol)
   Genes: bin17.fa_assembly.RAST.CDS.1563_mRNA and bin17.fa_assembly.RAST.CDS.1564_mRNA and bin17.fa_assembly.RAST.CDS.1564 and bin17.fa_assembly.RAST.CDS.1563
2. hydrogenase (ubiquinone-8: 2 protons) (periplasm) (rxn08734_c0), EC 1.18.99.1
   2 H+ [cytosol] + H2 [cytosol] + Ubiquinone-8 [cytosol] → 2 H+ [extracellular space] + Ubiquinol-8 [cytosol]
   Genes: bin17.fa_assembly.RAST.CDS.950 and bin17.fa_assembly.RAST.CDS.950_mRNA

superpathway of (Kdo)2-lipid A biosynthesis
1. D-arabinose-5-phosphate aldose-ketose-isomerase (rxn01117_c0), EC 5.3.1.13
   D-Arabinose5-phosphate ⇌ D-Ribulose5-phosphate  (cytosol)
   Genes: bin17.fa_assembly.RAST.CDS.334_mRNA and bin17.fa_assembly.RAST.CDS.334

(aminomethyl)phosphonate degradation
1. diphosphate phosphohydrolase (rxn00001_c0), EC 3.6.1.1
   H2O + PPi → 2 Phosphate + H+  (cytosol)
   Genes: bin17.fa_assembly.RAST.CDS.382_mRNA and bin17.fa_assembly.RAST.CDS.382

Nitrogen metabolism
1. nitrous-oxide:NAD+ oxidoreductase (rxn01806_c0), EC 1.7.1.14
   NADH [cytosol] + H+ [cytosol] + 2 NO [extracellular space] → H2O [cytosol] + NAD [cytosol] + Nitrous oxide [extracellular space]
   Genes: bin17.fa_assembly.RAST.CDS.2030_mRNA and bin17.fa_assembly.RAST.CDS.2030
2. carbamate hydro-lyase (rxn05064_c0), EC 4.2.1.104, 3.5.1.110
   2 H+ + Carbamate → CO2 + NH3  (cytosol)

Ascorbate and aldarate metabolism
1. galactarate hydro-lyase (5-dehydro-4-deoxy-D-glucarate-forming) (rxn03887_c0), EC 4.2.1.42
   D-Mucic acid → H2O + 5-Dehydro-4-deoxy-D-glucarate  (cytosol)
   Genes: bin17.fa_assembly.RAST.CDS.1178_mRNA and bin17.fa_assembly.RAST.CDS.1178

Taurine and hypotaurine metabolism
1. ATP:acetate phosphotransferase (rxn00225_c0), EC 2.7.2.1, 2.7.2.15
   ATP + Acetate ⇌ ADP + Acetylphosphate  (cytosol)
   Genes: bin17.fa_assembly.RAST.CDS.2003 and bin17.fa_assembly.RAST.CDS.2003_mRNA
2. acetyl-CoA:phosphate acetyltransferase (rxn00173_c0), EC 2.3.1.8
   Phosphate + Acetyl-CoA ⇌ CoA + Acetylphosphate  (cytosol)
   Genes: bin17.fa_assembly.RAST.CDS.2001_mRNA and bin17.fa_assembly.RAST.CDS.2001

Inositol phosphate metabolism
1. 1D-myo-Inositol 1-phosphate phosphohydrolase (rxn00881_c0), EC 3.1.3.25
   H2O + Inositol 1-phosphate → Phosphate + L-Inositol  (cytosol)
   Genes: bin17.fa_assembly.RAST.CDS.18 and bin17.fa_assembly.RAST.CDS.18_mRNA
2. 1D-myo-Inositol 4-phosphate phosphohydrolase (rxn00882_c0), EC 3.1.3.25
   H2O + Inositol 4-phosphate → Phosphate + L-Inositol  (cytosol)
   Genes: bin17.fa_assembly.RAST.CDS.18 and bin17.fa_assembly.RAST.CDS.18_mRNA

Selenoamino acid metabolism
1. ATP:L-selenomethione S-adenosyltransferase (rxn03264_c0), EC 2.5.1.6
   H2O + ATP + Selenomethionine → Phosphate + PPi + H+ + Se-Adenosylselenomethionine  (cytosol)
   Genes: bin17.fa_assembly.RAST.CDS.602 and bin17.fa_assembly.RAST.CDS.602_mRNA

poly(ribitol phosphate) wall teichoic acid biosynthesis I (B. subtilis)
1. UDP-N-acetyl-D-mannosamine:N-acetyl-beta-D-glucosaminyldiphosphoundecaprenol beta-1,4-N-acetylmannosaminyltransferase (rxn03852_c0), EC 2.4.1.187
   UDP-N-acetyl-D-mannosamine + Undecaprenyl diphospho N-acetyl-glucosamine ⇌ UDP + N-Acetyl-beta-D-mannosaminyl-1,4-N-acetyl-D- glucosaminyldiphosphoundecaprenol  (cytosol)
   Genes: bin17.fa_assembly.RAST.CDS.5_mRNA and bin17.fa_assembly.RAST.CDS.5

L-lysine biosynthesis I
1. L-Aspartate-4-semialdehyde hydro-lyase (adding pyruvate and cyclizing) (rxn01644_c0), EC 4.2.1.52
   Pyruvate + L-Aspartate4-semialdehyde → 2 H2O + H+ + Dihydrodipicolinate  (cytosol)
   Genes: bin17.fa_assembly.RAST.CDS.1746_mRNA and bin17.fa_assembly.RAST.CDS.1746

Carbon fixation in photosynthetic organisms
1. Sedoheptulose 1,7-bisphosphate D-glyceraldehyde-3-phosphate-lyase (rxn01334_c0), EC 4.1.2.-, 4.1.2.13
   Sedoheptulose 1,7-bisphosphate ⇌ Glycerone-phosphate + D-Erythrose4-phosphate  (cytosol)
   Genes: bin17.fa_assembly.RAST.CDS.759_mRNA and bin17.fa_assembly.RAST.CDS.759
2. D-Fructose 6-phosphate:D-glyceraldehyde-3-phosphate glycolaldehyde transferase (rxn00785_c0), EC 2.2.1.1
   D-fructose-6-phosphate + Glyceraldehyde3-phosphate ⇌ D-Xylulose5-phosphate + D-Erythrose4-phosphate  (cytosol)
   Genes: bin17.fa_assembly.RAST.CDS.2234_mRNA and bin17.fa_assembly.RAST.CDS.1975_mRNA and bin17.fa_assembly.RAST.CDS.1975 and bin17.fa_assembly.RAST.CDS.2234

Purine and Pyrimidine Biosynthesis
1. guanylate kinase (GMP:dATP) (rxn09562_c0)
   H+ + dATP + GMP ⇌ GDP + dADP  (cytosol)
   Genes: bin17.fa_assembly.RAST.CDS.2096 and bin17.fa_assembly.RAST.CDS.2096_mRNA

Lipoic acid metabolism
1. ATP:lipoate adenylyltransferase (rxn07584_c0), EC 2.7.7.63
   ATP + Lipoate → PPi + Lipoyl-AMP  (cytosol)
   Genes: bin17.fa_assembly.RAST.CDS.370_mRNA and bin17.fa_assembly.RAST.CDS.370
2. ATP:lipoate adenylyltransferase (rxn15699_c0), EC 2.7.7.63
   ATP + (R)-Lipoic acid → PPi + Lipoyl-AMP  (cytosol)
   Genes: bin17.fa_assembly.RAST.CDS.370_mRNA and bin17.fa_assembly.RAST.CDS.370

Biotin metabolism
1. Biotin:CoA ligase (AMP-forming) (rxn00792_c0), EC 6.3.4.10, 6.3.4.9, 6.2.1.11, 6.3.4.11, 6.3.4.15
   ATP + BIOT → PPi + Biotinyl-5-AMP  (cytosol)
   Genes: bin17.fa_assembly.RAST.CDS.795
2. Biotinyl-5'-AMP:apo-[carboxylase] ligase (AMP-forming) (rxn06864_c0), EC 6.3.4.9, 6.3.4.11, 6.3.4.15, 6.3.4.10
   Biotinyl-5-AMP + Apo-[carboxylase] ⇌ AMP + H+ + Holo-[carboxylase]  (cytosol)
   Genes: bin17.fa_assembly.RAST.CDS.795

superoxide radicals degradation
1. Superoxide:superoxide oxidoreductase (rxn00206_c0), EC 1.15.1.1
   O2 + H2O2 → 2 H+ + 2 O2-  (cytosol)
   Genes: bin17.fa_assembly.RAST.CDS.890 and bin17.fa_assembly.RAST.CDS.694 and bin17.fa_assembly.RAST.CDS.890_mRNA and bin17.fa_assembly.RAST.CDS.694_mRNA

Lysine degradation
1. L-Lysine 2,3-aminomutase (rxn00321_c0), EC 5.4.3.2
   L-Lysine ⇌ L-beta-Lysine  (cytosol)
   Genes: bin17.fa_assembly.RAST.CDS.1266_mRNA and bin17.fa_assembly.RAST.CDS.1266
2. 6-Amino-2-oxohexanoate cyclation (rxn02916_c0)
   2-Oxo-6-aminocaproate → H2O + H+ + delta1-Piperideine-2-carboxylate  (cytosol)

Citric Acid Cycle
1. fumarate reductase (rxn08527_c0), EC 1.3.99.1
   Fumarate + Menaquinol 8 ⇌ Succinate + Menaquinone 8  (cytosol)
   Genes: bin17.fa_assembly.RAST.CDS.1563_mRNA and bin17.fa_assembly.RAST.CDS.1564_mRNA and bin17.fa_assembly.RAST.CDS.1564 and bin17.fa_assembly.RAST.CDS.1563
2. fumarate reductase (rxn08528_c0), EC 1.3.99.1
   Fumarate + 2-Demethylmenaquinol 8 ⇌ Succinate + 2-Demethylmenaquinone 8  (cytosol)
   Genes: bin17.fa_assembly.RAST.CDS.1563_mRNA and bin17.fa_assembly.RAST.CDS.1564_mRNA and bin17.fa_assembly.RAST.CDS.1564 and bin17.fa_assembly.RAST.CDS.1563

Respiration
1. polyphosphate kinase (rxn09176_c0), EC 2.7.4.1
   ATP + Phosphate ⇌ ADP + PPi  (cytosol)
   Genes: bin17.fa_assembly.RAST.CDS.421_mRNA and bin17.fa_assembly.RAST.CDS.421
2. polyphosphate kinase (rxn00104_c0), EC 2.7.4.1
   ATP + PPi + H+ ⇌ ADP + Triphosphate  (cytosol)
   Genes: bin17.fa_assembly.RAST.CDS.421_mRNA and bin17.fa_assembly.RAST.CDS.421

Oxidoreduction of electron transfer metabolites
1. NADH dehydrogenase (ubiquinone-8 & 3.5 protons) (rxn10122_c0), EC 1.6.5.3
   NADH [cytosol] + 4.5 H+ [cytosol] + Ubiquinone-8 [cytosol] → NAD [cytosol] + 3.5 H+ [extracellular space] + Ubiquinol-8 [cytosol]
   Genes: bin17.fa_assembly.RAST.CDS.494 and bin17.fa_assembly.RAST.CDS.494_mRNA and bin17.fa_assembly.RAST.CDS.495 and bin17.fa_assembly.RAST.CDS.495_mRNA and bin17.fa_assembly.RAST.CDS.493 and bin17.fa_assembly.RAST.CDS.493_mRNA

rubber biosynthesis
1. Farnesyl diphosphate:Isopentenyl diphosphate farnesyl cistransferase (rxn03843_c0), EC 2.5.1.-
   Isopentenyldiphosphate + Farnesyldiphosphate → PPi + H+ + trans,trans,cis-Geranylgeranyl diphosphate  (cytosol)
   Genes: bin17.fa_assembly.RAST.CDS.1929 and bin17.fa_assembly.RAST.CDS.1929_mRNA

Tryptophan metabolism
1. L-tryptophan indole-lyase (deaminating; pyruvate-forming) (rxn00473_c0), EC 4.1.99.1
   H2O + L-Tryptophan → NH3 + Pyruvate + indol  (cytosol)
   Genes: bin17.fa_assembly.RAST.CDS.560 and bin17.fa_assembly.RAST.CDS.560_mRNA
2. rxn02989 (rxn02989_c0)
   2-Amino-3-carboxymuconate semialdehyde → H2O + Quinolinate  (cytosol)

Butanoate metabolism
1. rxn02527 (rxn02527_c0), EC 1.1.1.-
   NADH + H+ + Butanal → NAD + n-Butanol  (cytosol)
   Genes: bin17.fa_assembly.RAST.CDS.1995_mRNA and bin17.fa_assembly.RAST.CDS.1995
2. Acetoacetate:CoA ligase (AMP-forming) (rxn00988_c0), EC 6.2.1.16
   ATP + CoA + Acetoacetate → PPi + AMP + H+ + Acetoacetyl-CoA  (cytosol)
   Genes: bin17.fa_assembly.RAST.CDS.1041_mRNA and bin17.fa_assembly.RAST.CDS.1041 and bin17.fa_assembly.RAST.CDS.2016 and bin17.fa_assembly.RAST.CDS.354_mRNA and bin17.fa_assembly.RAST.CDS.354 and bin17.fa_assembly.RAST.CDS.2016_mRNA

Fatty acid activation
1. fatty-acid--CoA ligase (hexadecenoate), peroxisomal (rxn09450_c0)
   ATP + CoA + hexadecenoate → PPi + AMP + Hexadecenoyl-CoA  (cytosol)
   Genes: bin17.fa_assembly.RAST.CDS.1041_mRNA and bin17.fa_assembly.RAST.CDS.1041 and bin17.fa_assembly.RAST.CDS.2016 and bin17.fa_assembly.RAST.CDS.354_mRNA and bin17.fa_assembly.RAST.CDS.354 and bin17.fa_assembly.RAST.CDS.2016_mRNA
2. fatty-acid--CoA ligase (octadecenoate) (rxn09448_c0)
   ATP + CoA + octadecenoate → PPi + AMP + Octadecenoyl-CoA  (cytosol)
   Genes: bin17.fa_assembly.RAST.CDS.1041_mRNA and bin17.fa_assembly.RAST.CDS.1041 and bin17.fa_assembly.RAST.CDS.2016 and bin17.fa_assembly.RAST.CDS.354_mRNA and bin17.fa_assembly.RAST.CDS.354 and bin17.fa_assembly.RAST.CDS.2016_mRNA

heterolactic fermentation
1. rxn11040 (rxn11040_c0), EC 1.1.1.44, 1.1.1.343
   NAD + 6-Phospho-D-gluconate → NADH + CO2 + D-Ribulose5-phosphate  (cytosol)
   Genes: bin17.fa_assembly.RAST.CDS.2090_mRNA and bin17.fa_assembly.RAST.CDS.1533 and bin17.fa_assembly.RAST.CDS.2090 and bin17.fa_assembly.RAST.CDS.1533_mRNA

Tyrosine metabolism
1. 4-fumarylacetoacetate fumarylhydrolase (rxn00993_c0), EC 3.7.1.2
   H+ + Fumarate + Acetoacetate ⇌ H2O + Fumarylacetoacetate  (cytosol)
   Genes: bin17.fa_assembly.RAST.CDS.1118_mRNA and bin17.fa_assembly.RAST.CDS.1118

adenosylcobalamin biosynthesis II (aerobic)
1. S-adenosyl-L-methionine:uroporphyrinogen-III C-methyltransferase (rxn05005_c0), EC 2.1.1.107
   S-Adenosyl-L-methionine + UroporphyrinogenIII ⇌ S-Adenosyl-homocysteine + H+ + Precorrin 1  (cytosol)
   Genes: bin17.fa_assembly.RAST.CDS.263
2. S-adenosyl-L-methionine:precorrin-1 C-methyltransferase (rxn05006_c0), EC 2.1.1.107
   S-Adenosyl-L-methionine + Precorrin 1 ⇌ S-Adenosyl-homocysteine + Precorrin 2  (cytosol)
   Genes: bin17.fa_assembly.RAST.CDS.263

D-Alanine metabolism
1. alanine racemase (rxn00283_c0), EC 5.1.1.1
   L-Alanine ⇌ D-Alanine  (cytosol)
   Genes: bin17.fa_assembly.RAST.CDS.204
2. D-AlanineD-Alanine ligase (ADP-forming) (rxn00851_c0), EC 6.3.2.4
   ATP + 2 D-Alanine → ADP + Phosphate + H+ + Ala-Ala  (cytosol)
   Genes: bin17.fa_assembly.RAST.CDS.910 and bin17.fa_assembly.RAST.CDS.910_mRNA

acetoin degradation
1. acetyl-CoA:acetoin O-acetyltransferase (rxn09953_c0), EC 2.3.1.190
   NAD + CoA + ACTN ⇌ NADH + Acetyl-CoA + H+ + Acetaldehyde  (cytosol)
   Genes: bin17.fa_assembly.RAST.CDS.557

enterobacterial common antigen biosynthesis
1. UDP-N-acetyl-D-glucosamine:undecaprenyl-phosphate N-acetyl-D-glucosamine phosphotransferase (rxn08040_c0), EC 2.7.8.33
   UDP-N-acetylglucosamine + Undecaprenylphosphate ⇌ UMP + Undecaprenyl diphospho N-acetyl-glucosamine  (cytosol)
   Genes: bin17.fa_assembly.RAST.CDS.1337 and bin17.fa_assembly.RAST.CDS.1337_mRNA

Carotenoid biosynthesis
1. 7,9,7',9'-tetracis-lycopene cis-trans-isomerase (rxn07343_c0), EC 5.2.1.-, 5.2.1.13
   7,9,7',9'-Tetra-cis-lycopene ⇌ Lycopene  (cytosol)
   Genes: bin17.fa_assembly.RAST.CDS.900_mRNA and bin17.fa_assembly.RAST.CDS.900

aerobic respiration I (cytochrome c)
1. fumarate reductase complex (i.e. FRD, involved in anaerobic respiration, repressed in aerobic respiration) (rxn09272_c0), EC 1.3.99.1, 1.3.5.1
   Succinate + Ubiquinone-8 → Fumarate + Ubiquinol-8  (cytosol)
   Genes: bin17.fa_assembly.RAST.CDS.1479_mRNA and bin17.fa_assembly.RAST.CDS.1565 and bin17.fa_assembly.RAST.CDS.1563 and bin17.fa_assembly.RAST.CDS.1564 and bin17.fa_assembly.RAST.CDS.1565_mRNA and bin17.fa_assembly.RAST.CDS.1479 and bin17.fa_assembly.RAST.CDS.1563_mRNA and bin17.fa_assembly.RAST.CDS.1564_mRNA

long-chain fatty acid activation
1. acyl-coenzyme A ligase (rxn09449_c0), EC 6.2.1.3
   ATP + CoA + ocdca → PPi + AMP + H+ + strcoa  (cytosol)
   Genes: bin17.fa_assembly.RAST.CDS.1041_mRNA and bin17.fa_assembly.RAST.CDS.1041 and bin17.fa_assembly.RAST.CDS.2016 and bin17.fa_assembly.RAST.CDS.354_mRNA and bin17.fa_assembly.RAST.CDS.354 and bin17.fa_assembly.RAST.CDS.2016_mRNA
2. acyl-coenzyme A ligase (rxn05736_c0), EC 6.2.1.3
   ATP + CoA + Myristic acid → PPi + AMP + H+ + Myristoyl-CoA  (cytosol)
   Genes: bin17.fa_assembly.RAST.CDS.1041_mRNA and bin17.fa_assembly.RAST.CDS.1041 and bin17.fa_assembly.RAST.CDS.2016 and bin17.fa_assembly.RAST.CDS.354_mRNA and bin17.fa_assembly.RAST.CDS.354 and bin17.fa_assembly.RAST.CDS.2016_mRNA

TCA cycle
1. Dihydrolipoamide:NAD+ oxidoreductase (rxn01241_c0), EC 1.8.1.4
   NAD + Dihydrolipoamide ⇌ NADH + H+ + Lipoamide  (cytosol)
   Genes: bin17.fa_assembly.RAST.CDS.1791 or bin17.fa_assembly.RAST.CDS.1791

Carbon fixation pathways in prokaryotes
1. Succinate:(acceptor) oxidoreductase (rxn00288_c0), EC 1.3.99.1
   FAD + Succinate + H+ → Fumarate + FADH2  (cytosol)
   Genes: bin17.fa_assembly.RAST.CDS.1563_mRNA and bin17.fa_assembly.RAST.CDS.1564_mRNA and bin17.fa_assembly.RAST.CDS.1564 and bin17.fa_assembly.RAST.CDS.1563

trehalose biosynthesis I
1. UDPglucose:D-glucose-6-phosphate 1-alpha-D-glucosyltransferase (rxn00605_c0), EC 2.4.1.15
   UDP-glucose + D-glucose-6-phosphate ⇌ UDP + Trehalose 6-phosphate  (cytosol)
   Genes: bin17.fa_assembly.RAST.CDS.1392

Nucleotide Metabolism
1. adenylate kinase (Inorganic triphosphate) (rxn10052_c0)
   AMP + Triphosphate ⇌ ADP + PPi  (cytosol)
   Genes: bin17.fa_assembly.RAST.CDS.1002 and bin17.fa_assembly.RAST.CDS.1002_mRNA

Aminobenzoate degradation
1. 4-Nitrophenyl phosphate phosphohydrolase (rxn02166_c0), EC 3.1.3.1, 3.1.3.41, 3.1.3.2
   H2O + 4-Nitrophenyl phosphate → Phosphate + PNP  (cytosol)
   Genes: bin17.fa_assembly.RAST.CDS.1295 and bin17.fa_assembly.RAST.CDS.1295_mRNA

9-decynoate biosynthesis
1. acyl-[acyl-carrier-protein] synthetase  (n-C10:0) (rxn08021_c0), EC 6.2.1.20
   ATP + Decanoate + ACP → PPi + AMP + H+ + Decanoyl-ACP  (cytosol)
   Genes: bin17.fa_assembly.RAST.CDS.491 and bin17.fa_assembly.RAST.CDS.1235_mRNA and bin17.fa_assembly.RAST.CDS.504 and bin17.fa_assembly.RAST.CDS.504_mRNA and bin17.fa_assembly.RAST.CDS.1235 and bin17.fa_assembly.RAST.CDS.491_mRNA and bin17.fa_assembly.RAST.CDS.484 and bin17.fa_assembly.RAST.CDS.484_mRNA and bin17.fa_assembly.RAST.CDS.637

Cofactor and Prosthetic Group Metabolism
1. hydrogen peroxide reductase (thioredoxin) (rxn09296_c0), EC 1.11.1.-
   H2O2 + trdrd → 2 H2O + trdox  (cytosol)
   Genes: bin17.fa_assembly.RAST.CDS.1167 and bin17.fa_assembly.RAST.CDS.1167_mRNA

sedoheptulose bisphosphate bypass
1. ATP:Sedoheptulose 7-phosphate 1-phosphotransferase (rxn01343_c0), EC 2.7.1.11
   ATP + Sedoheptulose7-phosphate → ADP + H+ + Sedoheptulose 1,7-bisphosphate  (cytosol)
   Genes: bin17.fa_assembly.RAST.CDS.2039_mRNA and bin17.fa_assembly.RAST.CDS.993_mRNA and bin17.fa_assembly.RAST.CDS.2039 and bin17.fa_assembly.RAST.CDS.993

pentose phosphate pathway (oxidative branch) I
1. D-glucose-6-phosphate:NADP+ 1-oxidoreductase (rxn00604_c0), EC 1.1.1.49, 1.1.1.363
   NADP + D-glucose-6-phosphate → NADPH + H+ + 6-phospho-D-glucono-1-5-lactone  (cytosol)
   Genes: bin17.fa_assembly.RAST.CDS.424 and bin17.fa_assembly.RAST.CDS.424_mRNA

aminopropanol phosphate biosynthesis II
1. L-2-amino-3-oxobutanoate decarboxylation (spontaneous) (rxn02666_c0)
   H+ + L-2-Amino-acetoacetate → CO2 + Aminoacetone  (cytosol)
   Genes: bin17.fa_assembly.RAST.CDS.2123

Glycerolipid metabolism
1. D-Glyceraldehyde:NAD+ oxidoreductase (rxn01286_c0), EC 1.2.1.3
   H2O + NAD + D-Glyceraldehyde → NADH + 2 H+ + Glycerate  (cytosol)
   Genes: bin17.fa_assembly.RAST.CDS.625_mRNA and bin17.fa_assembly.RAST.CDS.625
2. ATP:glycerol 3-phosphotransferase (rxn00615_c0), EC 2.7.1.30
   ATP + Glycerol → ADP + H+ + Glycerol-3-phosphate  (cytosol)

Phenylalanine metabolism
1. L-Phenylalanine:2-oxoglutarate aminotransferase (rxn00493_c0), EC 2.6.1.9, 2.6.1.58, 2.6.1.5, 2.6.1.1, 2.6.1.57
   2-Oxoglutarate + L-Phenylalanine ⇌ L-Glutamate + Phenylpyruvate  (cytosol)
   Genes: (bin17.fa_assembly.RAST.CDS.61 and bin17.fa_assembly.RAST.CDS.868 and bin17.fa_assembly.RAST.CDS.1476 and bin17.fa_assembly.RAST.CDS.868_mRNA and bin17.fa_assembly.RAST.CDS.1476_mRNA and bin17.fa_assembly.RAST.CDS.1599 and bin17.fa_assembly.RAST.CDS.61_mRNA) or bin17.fa_assembly.RAST.CDS.1599 or (bin17.fa_assembly.RAST.CDS.937_mRNA and bin17.fa_assembly.RAST.CDS.937)

pyruvate fermentation to acetate and lactate I
1. pyruvate:NAD+ 2-oxidoreductase (CoA-acetylating) (rxn00154_c0), EC 1.2.4.1, 1.8.1.4, 2.3.1.12, 1.2.1.-
   NAD + CoA + Pyruvate ⇌ NADH + CO2 + Acetyl-CoA  (cytosol)
   Genes: bin17.fa_assembly.RAST.CDS.1791

coenzyme B/coenzyme M regeneration III (coenzyme F420-dependent)
1. [c0] (rxn43076_c0), EC 1.8.98.4
   CoM-S-S-CoB + 2 Reduced-Factor-F420 + 2 Oxidizedferredoxin → 4 H+ + CoM + HTP + 2 Oxidized-Factor-F420 + 2 Reducedferredoxin  (cytosol)
   Genes: bin17.fa_assembly.RAST.CDS.1745_mRNA and bin17.fa_assembly.RAST.CDS.1744 and bin17.fa_assembly.RAST.CDS.1744_mRNA and bin17.fa_assembly.RAST.CDS.1745

Transport, Mitochondrial
1. iron (II) transport via diffusion (extracellular to periplasm) (rxn08475_c0)
   Fe2+ [cytosol] ⇌ Fe2+ [extracellular space]
   Genes: bin17.fa_assembly.RAST.CDS.1282 and bin17.fa_assembly.RAST.CDS.1643 and bin17.fa_assembly.RAST.CDS.1643_mRNA
2. THRt2 (rxn05300_c0)
   H+ [extracellular space] + L-Threonine [extracellular space] → H+ [cytosol] + L-Threonine [cytosol]

ATP biosynthesis
1. F(1)-ATPase (rxn08173_c0), EC 3.6.3.14, 7.1.2.2
   ADP [cytosol] + Phosphate [cytosol] + 4 H+ [extracellular space] ⇌ H2O [cytosol] + ATP [cytosol] + 3 H+ [cytosol]
   Genes: bin17.fa_assembly.RAST.CDS.971_mRNA and bin17.fa_assembly.RAST.CDS.1835_mRNA and bin17.fa_assembly.RAST.CDS.1836 and bin17.fa_assembly.RAST.CDS.1594 and bin17.fa_assembly.RAST.CDS.1835 and bin17.fa_assembly.RAST.CDS.970_mRNA and bin17.fa_assembly.RAST.CDS.970 and bin17.fa_assembly.RAST.CDS.1593_mRNA and bin17.fa_assembly.RAST.CDS.1834_mRNA and bin17.fa_assembly.RAST.CDS.1594_mRNA and bin17.fa_assembly.RAST.CDS.1593 and bin17.fa_assembly.RAST.CDS.1836_mRNA and bin17.fa_assembly.RAST.CDS.971 and bin17.fa_assembly.RAST.CDS.1834

assimilatory sulfate reduction III
1. adenylyl-sulfate reductase (thioredoxin) (rxn22316_c0), EC 1.8.4.10
   APS + Red-Thioredoxin → AMP + H+ + Sulfite + Ox-Thioredoxin  (cytosol)
   Genes: bin17.fa_assembly.RAST.CDS.2040 and bin17.fa_assembly.RAST.CDS.2040_mRNA

methylerythritol phosphate pathway I
1. [c0] (rxn43581_c0), EC 1.17.7.3
   H2O + 1-Hydroxy-2-methyl-2-butenyl 4-diphosphate + Oxidized-flavodoxins ⇌ 2 H+ + 2-C-methyl-D-erythritol2-4-cyclodiphosphate + Reduced-flavodoxins  (cytosol)
   Genes: bin17.fa_assembly.RAST.CDS.1140 and bin17.fa_assembly.RAST.CDS.1140_mRNA

Entner-Doudoroff pathway III (semi-phosphorylative)
1. RXN-3443 (rxn23850_c0), EC 1.2.1.3
   H2O + NAD + Glyceraldehyde3-phosphate → NADH + 2 H+ + 3-Phosphoglycerate  (cytosol)
   Genes: bin17.fa_assembly.RAST.CDS.625_mRNA and bin17.fa_assembly.RAST.CDS.625

thioredoxin pathway
1. NADPH-thioredoxin reductase (rxn27318_c0), EC 1.8.1.9
   NADP + Red-Thioredoxin ⇌ NADPH + H+ + Ox-Thioredoxin  (cytosol)
   Genes: bin17.fa_assembly.RAST.CDS.1645 and bin17.fa_assembly.RAST.CDS.1645_mRNA

thiazole component of thiamine diphosphate biosynthesis I
1. cysteine:[ThiI sulfur-carrier protein]-L-cysteine sulfurtransferase desulfurase (rxn45692_c0)
   L-Cysteine + Sulfur-Carrier-Proteins-ThiI → L-Alanine + C15812  (cytosol)
   Genes: bin17.fa_assembly.RAST.CDS.224

Transport, Peroxisomal
1. CO2 transporter via diffusion (rxn05467_c0)
   CO2 [extracellular space] ⇌ CO2 [cytosol]

L-lysine degradation VII
1. RXN-8243 (rxn24718_c0)
   H2O2 + 2-Oxo-6-aminocaproate → H2O + CO2 + 5-Aminopentanoate  (cytosol)

Transport, Nuclear
1. CoA transporter (rxn10832_c0)
   CoA [extracellular space] → CoA [cytosol]

Valine, leucine, and isoleucine metabolism
1. 3-isopropylmalate dehydrogenase (rxn13022_c0)
   NAD + 2-Isopropylmalate → NADH + CO2 + 4MOP  (cytosol)

Teichoic acid biosynthesis
1. trans-hexaprenyltranstransferase (rxn03891_c0), EC 2.5.1.30, 2.5.1.-
   all-trans-Hexaprenyl diphosphate + Isopentenyldiphosphate → PPi + H+ + all-trans-Heptaprenyl diphosphate  (cytosol)

superpathway of phospholipid biosynthesis I (bacteria)
1. acyl-CoA:sn-glycerol-3-phosphate 1-O-acyltransferase (rxn10204_c0), EC 2.3.1.15
   Glycerol-3-phosphate + strcoa → CoA + 1-octadecanoyl-sn-glycerol 3-phosphate  (cytosol)

L-isoleucine degradation I
1. (S)-3-methyl-2-oxopentanoate:NAD+ 2-oxidoreductase (CoA-methylbutanoylating) (rxn02269_c0), EC 1.2.1.25, 1.2.1.-
   NADH + CO2 + 2-Methylbutyryl-CoA → NAD + CoA + 3MOP  (cytosol)

L-valine degradation I
1. 3-methyl-2-oxobutanoate:NAD+ oxidoreductase (CoA-mehtylpropanoylating) (rxn00899_c0), EC 1.2.1.25
   NADH + CO2 + Isobutyryl-CoA → NAD + CoA + 3-Methyl-2-oxobutanoate  (cytosol)

ophiobolin F biosynthesis
1. geranylgeranyl-diphosphate:isopentenyl-diphosphate transtransferase (rxn05287_c0), EC 2.5.1.81
   Isopentenyldiphosphate + Geranylgeranyl diphosphate → pendp + PPi + H+  (cytosol)